# Pyruvate metabolism - Wolbachia endosymbiont of Howardula sp. HA_SPA
KEGG pathway wenh00620
Organism: Wolbachia endosymbiont of Howardula sp. HA_SPA (Prokaryotes > Bacteria > Alphaproteobacteria > Wolbachia)
Derived from the reference map by orthology, which does not show that the pathway is active here.
Only part of this genome's gene assignments is listed here.
Class: Metabolism > Carbohydrate metabolism

## Reactions
Pyruvate + Thiamin diphosphate => 2-(alpha-Hydroxyethyl)thiamine diphosphate. Pyruvate + Thiamin diphosphate <=> 2-(alpha-Hydroxyethyl)thiamine diphosphate + CO2 (R00014, EC 1.2.4.1). Catalysed by pyruvate dehydrogenase E1 component subunit alpha: pdhA (MC061_02045).
2-(alpha-Hydroxyethyl)thiamine diphosphate + Enzyme N6-(lipoyl)lysine <=> [Dihydrolipoyllysine-residue acetyltransferase] S-acetyldihydrolipoyllysine + Thiamin diphosphate (R03270, EC 1.2.4.1). Catalysed by pyruvate dehydrogenase E1 component subunit alpha: pdhA.
Enzyme N6-(dihydrolipoyl)lysine <=> Enzyme N6-(lipoyl)lysine. Enzyme N6-(dihydrolipoyl)lysine + NAD+ <=> Enzyme N6-(lipoyl)lysine + NADH + H+ (R07618, EC 1.8.1.4). Catalysed by dihydrolipoyl dehydrogenase: lpdA (MC061_01135), lpdA (MC061_01145).
Pyruvate <=> Phosphoenolpyruvate. ATP + Pyruvate + Orthophosphate <=> AMP + Phosphoenolpyruvate + Diphosphate (R00206, EC 2.7.9.1). Catalysed by pyruvate, orthophosphate dikinase: ppdK (MC061_01290).
Oxaloacetate <=> (S)-Malate. (S)-Malate + NAD+ <=> Oxaloacetate + NADH + H+ (R00342, EC 1.1.1.37). Catalysed by malate dehydrogenase: mdh (MC061_00910).
(S)-Malate <=> Fumarate. (S)-Malate <=> Fumarate + H2O (R01082, EC 4.2.1.2). Catalysed by fumarate hydratase, class II: fumC (MC061_00405).

## Modules complete in this genome
CAM (Crassulacean acid metabolism), light (M00169)
